Valine, leucine and isoleucine degradation in Microcystis aeruginosa (strain NIES-843)
Subsystem of Path2Models BMID000000141745, a genome-scale metabolic model of Microcystis aeruginosa (strain NIES-843). It holds 13 reactions and 11 genes.
The model assigns no subsystems; reactions are grouped by the KEGG pathway of their KEGG reaction, so a group may be only a fragment of its pathway. Arrows are two-way because the pipeline did not curate directions.

- CoA + acetoacetyl-CoA(4-) <=> 2 acetyl-CoA(4-) in the intracellular. Acetyl-CoA:acetyl-CoA C-acetyltransferase (EC 2.3.1.16, 2.3.1.9), encoded by MAE_50060.
- H2O + L-isoleucine zwitterion + dioxygen <=> NH4(+) + hydrogen peroxide + (S)-3-methyl-2-oxovalerate in the intracellular. L-Isoleucine:oxygen oxidoreductase (deaminating) (EC 1.4.3.2), encoded by MAE_39110.
- 2-oxoglutarate + L-isoleucine zwitterion <=> (S)-3-methyl-2-oxovalerate + L-glutamate in the intracellular. L-Isoleucine:2-oxoglutarate aminotransferase (EC 2.6.1.42, 2.6.1.67), encoded by MAE_39110 or MetaCyc_GHO8_3939_MONOMER.
- 2 H(+) + (S)-3-methyl-2-oxovalerate + Thiamine diphosphate <=> CO(2) + 2-Methyl-1-hydroxybutyl-TPP in the intracellular. R07603 (EC 1.2.4.4), encoded by MAE_50450.
- H(+) + [Dihydrolipoyllysine-residue (2-methylpropanoyl)transferase] S-(2-methylbutanoyl)dihydrolipoyllysine + Thiamine diphosphate <=> 2-Methyl-1-hydroxybutyl-TPP + Enzyme N6-(lipoyl)lysine in the intracellular. R07604 (EC 1.2.4.4), encoded by MAE_50450.
- H(+) + NADH(2-) + Enzyme N6-(lipoyl)lysine <=> dihydrolipoylprotein + NAD(+) in the intracellular. enzyme N6-(dihydrolipoyl)lysine:NAD+ oxidoreductase (EC 1.8.1.4), encoded by MAE_50450 or MAE_05620 or MAE_44510 or MAE_59640.
- dihydrolipoylprotein + 2-methylbutanoyl-CoA <=> CoA + [Dihydrolipoyllysine-residue (2-methylpropanoyl)transferase] S-(2-methylbutanoyl)dihydrolipoyllysine in the intracellular. (S)-2-methylbutanoyl-CoA:enzyme N6-(dihydrolipoyl)lysine S-(2-methylbutanoyl)transferase (EC 2.3.1.168), encoded by MAE_50450.
- H2O + NAD(+) + (S)-methylmalonate semialdehyde <=> 2 H(+) + NADH(2-) + methylmalonate(2-) in the intracellular. (S)-Methylmalonate semialdehyde:NAD+ oxidoreductase (EC 1.2.1.3), encoded by MAE_01980.
- 3-hydroxy-2-isobutyrate + NAD(+) <=> H(+) + NADH(2-) + (S)-methylmalonate semialdehyde in the intracellular. 3-Hydroxy-2-methylpropanoate:NAD+ oxidoreductase (EC 1.1.1.31, 1.1.1.35), encoded by MAE_06400 or MAE_39960 or MetaCyc_GHO8_4028_MONOMER.
- H(+) + NADH(2-) + NH4(+) + 4-methyl-2-oxopentanoate <=> L-leucine zwitterion + H2O + NAD(+) in the intracellular. L-leucine:NAD+ oxidoreductase (deaminating) (EC 1.4.1.9), encoded by MAE_39110.
- 4-methyl-2-oxopentanoate + L-glutamate <=> L-leucine zwitterion + 2-oxoglutarate in the intracellular. L-Leucine:2-oxoglutarate aminotransferase (EC 2.6.1.42, 2.6.1.6, 2.6.1.67), encoded by MAE_39110 or MetaCyc_GHO8_3939_MONOMER.
- 3-methyl-2-oxobutanoate + L-glutamate <=> L-valine zwitterion + 2-oxoglutarate in the intracellular. L-Valine:2-oxoglutarate aminotransferase (EC 2.6.1.42, 2.6.1.6), encoded by MAE_39110 or MetaCyc_GHO8_3939_MONOMER.
- H(+) + NADH(2-) + NH4(+) + 3-methyl-2-oxobutanoate <=> L-valine zwitterion + H2O + NAD(+) in the intracellular. L-Valine:NAD+ oxidoreductase(deaminating) (EC 1.4.1.23, 1.4.1.9), encoded by MAE_39110.